# Pyrimidine metabolism - Streptococcus equi subsp. zooepidemicus CY
KEGG pathway sequ00240
Organism: Streptococcus equi subsp. zooepidemicus CY (Prokaryotes > Bacteria > Bacilli > Streptococcus)
Derived from the reference map by orthology, which does not show that the pathway is active here.
Class: Metabolism > Nucleotide metabolism

Pyrimidine deoxyribonucleotide biosynthesis, UDP => dTTP (module M00938, complete in this genome)
1. UDP => dUDP. dUDP + Thioredoxin disulfide + H2O <=> Thioredoxin + UDP (R02018, EC 1.17.4.1). Catalysed by ribonucleoside-diphosphate reductase alpha chain: Q426_05345, Q426_06650; ribonucleoside-diphosphate reductase beta chain: Q426_05350, Q426_06660.
2. dUDP <=> dUTP. ATP + dUDP <=> ADP + dUTP (R02331, EC 2.7.4.6). Catalysed by nucleoside-diphosphate kinase: Q426_03750.
3. dUTP => dUMP. dUTP + H2O <=> dUMP + Diphosphate (R02100, EC 3.6.1.23). Catalysed by dUTP diphosphatase: Q426_08150.
4. dUMP => dTMP. dUMP + 5,10-Methylenetetrahydrofolate <=> Dihydrofolate + dTMP (R02101, EC 2.1.1.45). Catalysed by thymidylate synthase: Q426_03695.
5. dTMP => dTDP. ATP + dTMP <=> ADP + dTDP (R02094, EC 2.7.4.9). Catalysed by dTMP kinase: Q426_00800.
6. dTDP <=> dTTP. ATP + dTDP <=> ADP + dTTP (R02093, EC 2.7.4.6). Catalysed by nucleoside-diphosphate kinase: Q426_03750.

Pyrimidine ribonucleotide biosynthesis, UMP => UDP/UTP,CDP/CTP (module M00052, complete in this genome)
1. UMP <=> UDP. ATP + UMP <=> ADP + UDP (R00158, EC 2.7.4.22). Catalysed by uridylate kinase: pyrH (Q426_01565).
2. UDP <=> UTP. ATP + UDP <=> ADP + UTP (R00156, EC 2.7.4.6). Catalysed by nucleoside-diphosphate kinase: Q426_03750.
3. UTP => CTP. ATP + UTP + Ammonia <=> ADP + Orthophosphate + CTP (R00571, EC 6.3.4.2). Catalysed by CTP synthase: pyrG (Q426_00055). Alternatively: ATP + UTP + L-Glutamine + H2O <=> ADP + Orthophosphate + CTP + L-Glutamate (R00573, EC 6.3.4.2). Catalysed by CTP synthase: pyrG.
4. CTP <=> CDP. ATP + CDP <=> ADP + CTP (R00570, EC 2.7.4.6). Catalysed by nucleoside-diphosphate kinase: Q426_03750.

Deoxyribonucleotide biosynthesis, ADP/GDP/CDP/UDP => dATP/dGTP/dCTP/dUTP (module M00053, complete in this genome)
1. ADP => dADP. dADP + Thioredoxin disulfide + H2O <=> Thioredoxin + ADP (R02017, EC 1.17.4.1). Catalysed by ribonucleoside-diphosphate reductase alpha chain: Q426_05345, Q426_06650; ribonucleoside-diphosphate reductase beta chain: Q426_05350, Q426_06660.
2. dADP => dATP. ATP + dADP <=> ADP + dATP (R01137, EC 2.7.4.6). Catalysed by nucleoside-diphosphate kinase: Q426_03750.
3. New starting compound: GDP => dGDP. dGDP + Thioredoxin disulfide + H2O <=> GDP + Thioredoxin (R02019, EC 1.17.4.1). Catalysed by ribonucleoside-diphosphate reductase alpha chain: Q426_05345, Q426_06650; ribonucleoside-diphosphate reductase beta chain: Q426_05350, Q426_06660.
4. dGDP => dGTP. ATP + dGDP <=> ADP + dGTP (R01857, EC 2.7.4.6). Catalysed by nucleoside-diphosphate kinase: Q426_03750.
5. New starting compound: CDP => dCDP. dCDP + Thioredoxin disulfide + H2O <=> Thioredoxin + CDP (R02024, EC 1.17.4.1). Catalysed by ribonucleoside-diphosphate reductase alpha chain: Q426_05345, Q426_06650; ribonucleoside-diphosphate reductase beta chain: Q426_05350, Q426_06660.
6. dCDP <=> dCTP. ATP + dCDP <=> ADP + dCTP (R02326, EC 2.7.4.6). Catalysed by nucleoside-diphosphate kinase: Q426_03750.
7. New starting compound: UDP => dUDP. Reaction R02018 (Q426_05345, Q426_06650, Q426_05350, Q426_06660), as in step 1 of module M00938.
8. dUDP <=> dUTP. Reaction R02331 (Q426_03750), as in step 2 of module M00938.

De novo pyrimidine biosynthesis, glutamine (+ PRPP) => UMP (module M00051, partly present)
1. L-Glutamine => Carbamoyl phosphate. 2 ATP + L-Glutamine + HCO3- + H2O <=> 2 ADP + Orthophosphate + L-Glutamate + Carbamoyl phosphate (R00575, EC 6.3.5.5). Catalysed by carbamoyl-phosphate synthase large subunit: Q426_03470; carbamoyl-phosphate synthase small subunit: Q426_03465.
2. Carbamoyl phosphate => N-Carbamoyl-L-aspartate. Carbamoyl phosphate + L-Aspartate <=> Orthophosphate + N-Carbamoyl-L-aspartate (R01397, EC 2.1.3.2). Catalysed by aspartate carbamoyltransferase catalytic subunit: Q426_03460.
3. N-Carbamoyl-L-aspartate <=> (S)-Dihydroorotate. (S)-Dihydroorotate + H2O <=> N-Carbamoyl-L-aspartate (R01993, EC 3.5.2.3). Catalysed by dihydroorotase: Q426_03315.
4. (S)-Dihydroorotate <=> Orotate. (S)-Dihydroorotate + Fumarate <=> Orotate + Succinate (R01867, EC 1.3.98.1). Catalysed by dihydroorotate dehydrogenase (fumarate): Q426_06160.
5. Orotate + 5-Phospho-alpha-D-ribose 1-diphosphate <=> Orotidine 5'-phosphate. Orotidine 5'-phosphate + Diphosphate <=> Orotate + 5-Phospho-alpha-D-ribose 1-diphosphate (R01870, EC 2.4.2.10). Catalysed by orotate phosphoribosyltransferase: Q426_03275.
6. Orotidine 5'-phosphate => UMP. Orotidine 5'-phosphate <=> UMP + CO2 (R00965, EC 4.1.1.23). Catalysed by orotidine-5'-phosphate decarboxylase: Q426_03270.

Further reactions
3-Oxopropanoate => 3-Hydroxypropanoate. 3-Hydroxypropanoate + NADP+ <=> 3-Oxopropanoate + NADPH + H+ (R09289, EC 1.1.1.-). Catalysed by 3-hydroxy acid dehydrogenase / malonic semialdehyde reductase: Q426_03900.
Uracil => UMP. UMP + Diphosphate <=> Uracil + 5-Phospho-alpha-D-ribose 1-diphosphate (R00966, EC 2.4.2.9). Catalysed by uracil phosphoribosyltransferase: Q426_00780; pyrimidine operon attenuation protein / uracil phosphoribosyltransferase: Q426_03450.
UMP => Uridine. UMP + H2O <=> Uridine + Orthophosphate (R00963, EC 3.1.3.5, 3.1.3.-). Catalysed by 5'-nucleotidase: Q426_03650; pyrimidine 5'-nucleotidase: Q426_05275.
Uridine => UMP. ATP + Uridine <=> ADP + UMP (R00964, EC 2.7.1.48). Catalysed by uridine kinase: Q426_05960.
Uridine => UMP. UTP + Uridine <=> UDP + UMP (R00967). Catalysed by uridine kinase: Q426_05960.
Uridine => UMP. GTP + Uridine <=> GDP + UMP (R00968, EC 2.7.1.48). Catalysed by uridine kinase: Q426_05960.
Uridine => UMP. ITP + Uridine <=> IDP + UMP (R00970). Catalysed by uridine kinase: Q426_05960.
Uridine <=> Uracil. Uridine + Orthophosphate <=> Uracil + alpha-D-Ribose 1-phosphate (R01876, EC 2.4.2.2). Catalysed by pyrimidine-nucleoside phosphorylase: deoA (Q426_04495).
Uridine => UMP. dGTP + Uridine <=> dGDP + UMP (R01880). Catalysed by uridine kinase: Q426_05960.
Uridine => UMP. dTTP + Uridine <=> dTDP + UMP (R02097). Catalysed by uridine kinase: Q426_05960.
Uridine => UMP. dCTP + Uridine <=> dCDP + UMP (R02327). Catalysed by uridine kinase: Q426_05960.
Uridine => UMP. dUTP + Uridine <=> dUDP + UMP (R02332). Catalysed by uridine kinase: Q426_05960.
dUMP => dUDP. ATP + dUMP <=> ADP + dUDP (R02098, EC 2.7.4.9). Catalysed by dTMP kinase: Q426_00800.
dUMP => Deoxyuridine. dUMP + H2O <=> Deoxyuridine + Orthophosphate (R02102, EC 3.1.3.5, 3.1.3.-). Catalysed by 5'-nucleotidase: Q426_03650; pyrimidine 5'-nucleotidase: Q426_05275.
Deoxyuridine => dUMP. ATP + Deoxyuridine <=> ADP + dUMP (R02099, EC 2.7.1.21). Catalysed by thymidine kinase: Q426_03940.
Deoxyuridine <=> Uracil. Deoxyuridine + Orthophosphate <=> Uracil + 2-Deoxy-D-ribose 1-phosphate (R02484, EC 2.4.2.2). Catalysed by pyrimidine-nucleoside phosphorylase: deoA.
dTMP => Thymidine. dTMP + H2O <=> Thymidine + Orthophosphate (R01569, EC 3.1.3.5, 3.1.3.-). Catalysed by 5'-nucleotidase: Q426_03650; pyrimidine 5'-nucleotidase: Q426_05275.
Thymidine => dTMP. ATP + Thymidine <=> ADP + dTMP (R01567, EC 2.7.1.21). Catalysed by thymidine kinase: Q426_03940.
Thymidine <=> Thymine + 2-Deoxy-D-ribose 1-phosphate. Thymidine + Orthophosphate <=> Thymine + 2-Deoxy-D-ribose 1-phosphate (R01570, EC 2.4.2.2). Catalysed by pyrimidine-nucleoside phosphorylase: deoA.
UTP => dUTP. UTP + Formate <=> dUTP + CO2 + H2O (R11635, EC 1.1.98.6). Catalysed by ribonucleoside-triphosphate reductase (formate): Q426_09880.
Cytosine <=> Cytidine. Cytidine + Orthophosphate <=> Cytosine + alpha-D-Ribose 1-phosphate (R02296, EC 2.4.2.2). Catalysed by pyrimidine-nucleoside phosphorylase: deoA.
Cytidine => CMP. ATP + Cytidine <=> ADP + CMP (R00513, EC 2.7.1.48). Catalysed by uridine kinase: Q426_05960.
CMP => Cytidine. CMP + H2O <=> Cytidine + Orthophosphate (R00511, EC 3.1.3.5, 3.1.3.-). Catalysed by 5'-nucleotidase: Q426_03650; pyrimidine 5'-nucleotidase: Q426_05275.
Cytidine => CMP. UTP + Cytidine <=> UDP + CMP (R00516). Catalysed by uridine kinase: Q426_05960.
CMP <=> CDP. ATP + CMP <=> ADP + CDP (R00512, EC 2.7.4.25). Catalysed by CMP/dCMP kinase: Q426_04880.
dCMP => dUMP. dCMP + H2O <=> dUMP + Ammonia (R01663, EC 3.5.4.12). Catalysed by dCMP deaminase: Q426_07530.
dCMP => Deoxycytidine. dCMP + H2O <=> Deoxycytidine + Orthophosphate (R01664, EC 3.1.3.5, 3.1.3.-). Catalysed by 5'-nucleotidase: Q426_03650; pyrimidine 5'-nucleotidase: Q426_05275.
dCMP <=> dCDP. ATP + dCMP <=> ADP + dCDP (R01665, EC 2.7.4.25). Catalysed by CMP/dCMP kinase: Q426_04880.
2'-Deoxy-5-hydroxymethylcytidine-5'-diphosphate => 2'-Deoxy-5-hydroxymethylcytidine-5'-triphosphate. 2'-Deoxy-5-hydroxymethylcytidine-5'-diphosphate + ATP <=> 2'-Deoxy-5-hydroxymethylcytidine-5'-triphosphate + ADP (R00139, EC 2.7.4.6). Catalysed by nucleoside-diphosphate kinase: Q426_03750.
Deoxycytidine => Deoxyuridine. Deoxycytidine + H2O <=> Deoxyuridine + Ammonia (R02485, EC 3.5.4.5). Catalysed by cytidine deaminase: Q426_04485.
Cytidine => CMP. GTP + Cytidine <=> GDP + CMP (R00517, EC 2.7.1.48). Catalysed by uridine kinase: Q426_05960.
Cytidine => CMP. dATP + Cytidine <=> dADP + CMP (R01548). Catalysed by uridine kinase: Q426_05960.
Cytidine => Uridine. Cytidine + H2O <=> Uridine + Ammonia (R01878, EC 3.5.4.5). Catalysed by cytidine deaminase: Q426_04485.
Cytidine => CMP. dGTP + Cytidine <=> dGDP + CMP (R02091). Catalysed by uridine kinase: Q426_05960.
Cytidine => CMP. dCTP + Cytidine <=> dCDP + CMP (R02371). Catalysed by uridine kinase: Q426_05960.
Cytidine => CMP. dUTP + Cytidine <=> dUDP + CMP (R02372). Catalysed by uridine kinase: Q426_05960.
CTP => dCTP. CTP + Formate <=> dCTP + CO2 + H2O (R11636, EC 1.1.98.6). Catalysed by ribonucleoside-triphosphate reductase (formate): Q426_09880.

Modules complete in this genome
Pyrimidine ribonucleotide biosynthesis, UMP => UDP/UTP,CDP/CTP (M00052)
Deoxyribonucleotide biosynthesis, ADP/GDP/CDP/UDP => dATP/dGTP/dCTP/dUTP (M00053)
Pyrimidine deoxyribonucleotide biosynthesis, UDP => dTTP (M00938)
